A KEGG organism pathway
Organism: Chlamydia trachomatis RC-F(s)/852 (Prokaryotes > Bacteria > Chlamydiota > Chlamydia)
Projected from a reference pathway through KEGG orthologs, so not all of it need apply to this organism.

## Reaction sequence 1
1. Acetyl-[acyl-carrier protein] + Malonyl-[acyl-carrier protein] => Acetoacetyl-[acp]. Acetyl-[acyl-carrier protein] + Malonyl-[acyl-carrier protein] <=> Acetoacetyl-[acp] + CO2 + Acyl-carrier protein (R04355, EC 2.3.1.179). Catalysed by 3-oxoacyl-[acyl-carrier-protein] synthase II: CTRC852_04320.
2. Acetoacetyl-[acp] <=> (3R)-3-Hydroxybutanoyl-[acyl-carrier protein]. (3R)-3-Hydroxybutanoyl-[acyl-carrier protein] + NADP+ <=> Acetoacetyl-[acp] + NADPH + H+ (R04533, EC 1.1.1.100). Catalysed by 3-oxoacyl-[acyl-carrier protein] reductase: fabG (CTRC852_01260).
3. (3R)-3-Hydroxybutanoyl-[acyl-carrier protein] <=> But-2-enoyl-[acyl-carrier protein]. (3R)-3-Hydroxybutanoyl-[acyl-carrier protein] <=> But-2-enoyl-[acyl-carrier protein] + H2O (R04428, EC 4.2.1.59). Catalysed by 3-hydroxyacyl-[acyl-carrier-protein] dehydratase: fabZ (CTRC852_02860).
4. But-2-enoyl-[acyl-carrier protein] <=> Butyryl-[acp]. Butyryl-[acp] + NAD+ <=> But-2-enoyl-[acyl-carrier protein] + NADH + H+ (R04429, EC 1.3.1.9). Catalysed by enoyl-[acyl-carrier protein] reductase I: CTRC852_00550. Alternatively: Butyryl-[acp] + NADP+ <=> But-2-enoyl-[acyl-carrier protein] + NADPH + H+ (R04430, EC 1.3.1.10). Catalysed by enoyl-[acyl-carrier protein] reductase I: CTRC852_00550.
5. Butyryl-[acp] + Malonyl-[acyl-carrier protein] => 3-Oxohexanoyl-[acp]. Butyryl-[acp] + Malonyl-[acyl-carrier protein] <=> 3-Oxohexanoyl-[acp] + CO2 + Acyl-carrier protein (R04952, EC 2.3.1.179). Catalysed by 3-oxoacyl-[acyl-carrier-protein] synthase II: CTRC852_04320.
6. 3-Oxohexanoyl-[acp] <=> (3R)-3-Hydroxyhexanoyl-[acyl-carrier protein]. (3R)-3-Hydroxyhexanoyl-[acyl-carrier protein] + NADP+ <=> 3-Oxohexanoyl-[acp] + NADPH + H+ (R04953, EC 1.1.1.100). Catalysed by 3-oxoacyl-[acyl-carrier protein] reductase: fabG.
7. (3R)-3-Hydroxyhexanoyl-[acyl-carrier protein] <=> trans-Hex-2-enoyl-[acp]. (3R)-3-Hydroxyhexanoyl-[acyl-carrier protein] <=> trans-Hex-2-enoyl-[acp] + H2O (R04954, EC 4.2.1.59). Catalysed by 3-hydroxyacyl-[acyl-carrier-protein] dehydratase: fabZ.
8. trans-Hex-2-enoyl-[acp] <=> Hexanoyl-[acp]. Hexanoyl-[acp] + NAD+ <=> trans-Hex-2-enoyl-[acp] + NADH + H+ (R04955, EC 1.3.1.9). Catalysed by enoyl-[acyl-carrier protein] reductase I: CTRC852_00550. Alternatively: Hexanoyl-[acp] + NADP+ <=> trans-Hex-2-enoyl-[acp] + NADPH + H+ (R04956, EC 1.3.1.10). Catalysed by enoyl-[acyl-carrier protein] reductase I: CTRC852_00550.
9. Hexanoyl-[acp] + Malonyl-[acyl-carrier protein] => 3-Oxooctanoyl-[acp]. Hexanoyl-[acp] + Malonyl-[acyl-carrier protein] <=> 3-Oxooctanoyl-[acp] + CO2 + Acyl-carrier protein (R04957, EC 2.3.1.179). Catalysed by 3-oxoacyl-[acyl-carrier-protein] synthase II: CTRC852_04320.
10. 3-Oxooctanoyl-[acp] <=> (3R)-3-Hydroxyoctanoyl-[acyl-carrier protein]. (3R)-3-Hydroxyoctanoyl-[acyl-carrier protein] + NADP+ <=> 3-Oxooctanoyl-[acp] + NADPH + H+ (R04536, EC 1.1.1.100). Catalysed by 3-oxoacyl-[acyl-carrier protein] reductase: fabG.
11. (3R)-3-Hydroxyoctanoyl-[acyl-carrier protein] <=> trans-Oct-2-enoyl-[acp]. (3R)-3-Hydroxyoctanoyl-[acyl-carrier protein] <=> trans-Oct-2-enoyl-[acp] + H2O (R04537, EC 4.2.1.59). Catalysed by 3-hydroxyacyl-[acyl-carrier-protein] dehydratase: fabZ.
12. trans-Oct-2-enoyl-[acp] <=> Octanoyl-[acp]. Octanoyl-[acp] + NAD+ <=> trans-Oct-2-enoyl-[acp] + NADH + H+ (R04958, EC 1.3.1.9). Catalysed by enoyl-[acyl-carrier protein] reductase I: CTRC852_00550. Alternatively: Octanoyl-[acp] + NADP+ <=> trans-Oct-2-enoyl-[acp] + NADPH + H+ (R04959, EC 1.3.1.10). Catalysed by enoyl-[acyl-carrier protein] reductase I: CTRC852_00550.
13. Octanoyl-[acp] + Malonyl-[acyl-carrier protein] => 3-Oxodecanoyl-[acp]. Octanoyl-[acp] + Malonyl-[acyl-carrier protein] <=> 3-Oxodecanoyl-[acp] + CO2 + Acyl-carrier protein (R04960, EC 2.3.1.179). Catalysed by 3-oxoacyl-[acyl-carrier-protein] synthase II: CTRC852_04320.
14. 3-Oxodecanoyl-[acp] <=> (3R)-3-Hydroxydecanoyl-[acyl-carrier protein]. (3R)-3-Hydroxydecanoyl-[acyl-carrier protein] + NADP+ <=> 3-Oxodecanoyl-[acp] + NADPH (R04534, EC 1.1.1.100). Catalysed by 3-oxoacyl-[acyl-carrier protein] reductase: fabG.
15. (3R)-3-Hydroxydecanoyl-[acyl-carrier protein] <=> trans-Dec-2-enoyl-[acp]. (3R)-3-Hydroxydecanoyl-[acyl-carrier protein] <=> trans-Dec-2-enoyl-[acp] + H2O (R04535, EC 4.2.1.59). Catalysed by 3-hydroxyacyl-[acyl-carrier-protein] dehydratase: fabZ.
16. trans-Dec-2-enoyl-[acp] <=> Decanoyl-[acp]. Decanoyl-[acp] + NAD+ <=> trans-Dec-2-enoyl-[acp] + NADH + H+ (R04961, EC 1.3.1.9). Catalysed by enoyl-[acyl-carrier protein] reductase I: CTRC852_00550. Alternatively: Decanoyl-[acp] + NADP+ <=> trans-Dec-2-enoyl-[acp] + NADPH + H+ (R04962, EC 1.3.1.10). Catalysed by enoyl-[acyl-carrier protein] reductase I: CTRC852_00550.
17. Decanoyl-[acp] + Malonyl-[acyl-carrier protein] => 3-Oxododecanoyl-[acp]. Decanoyl-[acp] + Malonyl-[acyl-carrier protein] <=> 3-Oxododecanoyl-[acp] + CO2 + Acyl-carrier protein (R04963, EC 2.3.1.179). Catalysed by 3-oxoacyl-[acyl-carrier-protein] synthase II: CTRC852_04320.
18. 3-Oxododecanoyl-[acp] <=> (3R)-3-Hydroxydodecanoyl-[acyl-carrier protein]. (3R)-3-Hydroxydodecanoyl-[acyl-carrier protein] + NADP+ <=> 3-Oxododecanoyl-[acp] + NADPH + H+ (R04964, EC 1.1.1.100). Catalysed by 3-oxoacyl-[acyl-carrier protein] reductase: fabG.
19. (3R)-3-Hydroxydodecanoyl-[acyl-carrier protein] <=> trans-Dodec-2-enoyl-[acp]. (3R)-3-Hydroxydodecanoyl-[acyl-carrier protein] <=> trans-Dodec-2-enoyl-[acp] + H2O (R04965, EC 4.2.1.59). Catalysed by 3-hydroxyacyl-[acyl-carrier-protein] dehydratase: fabZ.
20. trans-Dodec-2-enoyl-[acp] <=> Dodecanoyl-[acyl-carrier protein]. Dodecanoyl-[acyl-carrier protein] + NAD+ <=> trans-Dodec-2-enoyl-[acp] + NADH + H+ (R04724, EC 1.3.1.9). Catalysed by enoyl-[acyl-carrier protein] reductase I: CTRC852_00550. Alternatively: Dodecanoyl-[acyl-carrier protein] + NADP+ <=> trans-Dodec-2-enoyl-[acp] + NADPH + H+ (R04725, EC 1.3.1.10). Catalysed by enoyl-[acyl-carrier protein] reductase I: CTRC852_00550.
21. Dodecanoyl-[acyl-carrier protein] + Malonyl-[acyl-carrier protein] => 3-Oxotetradecanoyl-[acp]. Dodecanoyl-[acyl-carrier protein] + Malonyl-[acyl-carrier protein] <=> 3-Oxotetradecanoyl-[acp] + CO2 + Acyl-carrier protein (R04726, EC 2.3.1.179). Catalysed by 3-oxoacyl-[acyl-carrier-protein] synthase II: CTRC852_04320.
22. 3-Oxotetradecanoyl-[acp] <=> (3R)-3-Hydroxytetradecanoyl-[acyl-carrier protein]. (3R)-3-Hydroxytetradecanoyl-[acyl-carrier protein] + NADP+ <=> 3-Oxotetradecanoyl-[acp] + NADPH + H+ (R04566, EC 1.1.1.100). Catalysed by 3-oxoacyl-[acyl-carrier protein] reductase: fabG.
23. (3R)-3-Hydroxytetradecanoyl-[acyl-carrier protein] <=> trans-Tetradec-2-enoyl-[acp]. (3R)-3-Hydroxytetradecanoyl-[acyl-carrier protein] <=> trans-Tetradec-2-enoyl-[acp] + H2O (R04568, EC 4.2.1.59). Catalysed by 3-hydroxyacyl-[acyl-carrier-protein] dehydratase: fabZ.
24. trans-Tetradec-2-enoyl-[acp] <=> Tetradecanoyl-[acp]. Tetradecanoyl-[acp] + NAD+ <=> trans-Tetradec-2-enoyl-[acp] + NADH + H+ (R04966, EC 1.3.1.9). Catalysed by enoyl-[acyl-carrier protein] reductase I: CTRC852_00550. Alternatively: Tetradecanoyl-[acp] + NADP+ <=> trans-Tetradec-2-enoyl-[acp] + NADPH + H+ (R04967, EC 1.3.1.10). Catalysed by enoyl-[acyl-carrier protein] reductase I: CTRC852_00550.
25. Tetradecanoyl-[acp] + Malonyl-[acyl-carrier protein] => 3-Oxohexadecanoyl-[acp]. Tetradecanoyl-[acp] + Malonyl-[acyl-carrier protein] <=> 3-Oxohexadecanoyl-[acp] + CO2 + Acyl-carrier protein (R04968, EC 2.3.1.179). Catalysed by 3-oxoacyl-[acyl-carrier-protein] synthase II: CTRC852_04320.
26. 3-Oxohexadecanoyl-[acp] <=> (3R)-3-Hydroxypalmitoyl-[acyl-carrier protein]. (3R)-3-Hydroxypalmitoyl-[acyl-carrier protein] + NADP+ <=> 3-Oxohexadecanoyl-[acp] + NADPH + H+ (R04543, EC 1.1.1.100). Catalysed by 3-oxoacyl-[acyl-carrier protein] reductase: fabG.
27. (3R)-3-Hydroxypalmitoyl-[acyl-carrier protein] <=> trans-Hexadec-2-enoyl-[acp]. (3R)-3-Hydroxypalmitoyl-[acyl-carrier protein] <=> trans-Hexadec-2-enoyl-[acp] + H2O (R04544, EC 4.2.1.59). Catalysed by 3-hydroxyacyl-[acyl-carrier-protein] dehydratase: fabZ.
28. trans-Hexadec-2-enoyl-[acp] <=> Hexadecanoyl-[acp]. Hexadecanoyl-[acp] + NAD+ <=> trans-Hexadec-2-enoyl-[acp] + NADH + H+ (R04969, EC 1.3.1.9). Catalysed by enoyl-[acyl-carrier protein] reductase I: CTRC852_00550. Alternatively: Hexadecanoyl-[acp] + NADP+ <=> trans-Hexadec-2-enoyl-[acp] + NADPH + H+ (R04970, EC 1.3.1.10). Catalysed by enoyl-[acyl-carrier protein] reductase I: CTRC852_00550.

## Reaction sequence 2 (genes listed for only part of it)
1. Acetyl-CoA <=> Malonyl-CoA. ATP + Acetyl-CoA + HCO3- <=> ADP + Orthophosphate + Malonyl-CoA (R00742, EC 6.4.1.2). Catalysed by acetyl-CoA carboxylase, biotin carboxylase subunit: CTRC852_00665; acetyl-CoA carboxylase carboxyl transferase subunit alpha: CTRC852_01405; acetyl-CoA carboxylase carboxyl transferase subunit beta: CTRC852_01550; acetyl-CoA carboxylase biotin carboxyl carrier protein: CTRC852_00660.
2. Malonyl-CoA => Malonyl-[acyl-carrier protein]. Malonyl-CoA + Acyl-carrier protein <=> CoA + Malonyl-[acyl-carrier protein] (R01626, EC 2.3.1.39). Catalysed by [acyl-carrier-protein] S-malonyltransferase: CTRC852_01265.
3. From the substrate of step 1: Acetyl-CoA => Acetyl-[acyl-carrier protein]. Reaction R01624. No gene is listed for this step.
4. Acetyl-[acyl-carrier protein] + Malonyl-[acyl-carrier protein] => Acetoacetyl-[acp]. Reaction R04355 (CTRC852_04320), as in step 1 of reaction sequence 1.
Alternative to steps 3-4: Acetyl-CoA + Malonyl-[acyl-carrier protein] => Acetoacetyl-[acp]. Acetyl-CoA + Malonyl-[acyl-carrier protein] <=> Acetoacetyl-[acp] + CoA + CO2 (R10707, EC 2.3.1.180). Catalysed by 3-oxoacyl-[acyl-carrier-protein] synthase III: CTRC852_01270.

## Further reactions
Acyl-[acyl-carrier protein] + Malonyl-[acyl-carrier protein] => 3-Oxoacyl-[acyl-carrier protein]. Acyl-[acyl-carrier protein] + Malonyl-[acyl-carrier protein] <=> 3-Oxoacyl-[acyl-carrier protein] + CO2 + Acyl-carrier protein (R02768, EC 2.3.1.179). Catalysed by 3-oxoacyl-[acyl-carrier-protein] synthase II: CTRC852_04320.
3-Oxoacyl-[acyl-carrier protein] <=> (3R)-3-Hydroxyacyl-[acyl-carrier protein]. (3R)-3-Hydroxyacyl-[acyl-carrier protein] + NADP+ <=> 3-Oxoacyl-[acyl-carrier protein] + NADPH + H+ (R02767, EC 1.1.1.100). Catalysed by 3-oxoacyl-[acyl-carrier protein] reductase: fabG.
(3R)-3-Hydroxyacyl-[acyl-carrier protein] <=> trans-2,3-Dehydroacyl-[acyl-carrier protein]. (3R)-3-Hydroxyacyl-[acyl-carrier protein] <=> trans-2,3-Dehydroacyl-[acyl-carrier protein] + H2O (R10208, EC 4.2.1.59). Catalysed by 3-hydroxyacyl-[acyl-carrier-protein] dehydratase: fabZ.
trans-2,3-Dehydroacyl-[acyl-carrier protein] <=> Acyl-[acyl-carrier protein]. Acyl-[acyl-carrier protein] + NAD+ <=> trans-2,3-Dehydroacyl-[acyl-carrier protein] + NADH + H+ (R01403, EC 1.3.1.9). Catalysed by enoyl-[acyl-carrier protein] reductase I: CTRC852_00550.
trans-2,3-Dehydroacyl-[acyl-carrier protein] <=> Acyl-[acyl-carrier protein]. Acyl-[acyl-carrier protein] + NADP+ <=> trans-2,3-Dehydroacyl-[acyl-carrier protein] + NADPH + H+ (R01404, EC 1.3.1.10). Catalysed by enoyl-[acyl-carrier protein] reductase I: CTRC852_00550.
Hexadecanoyl-[acp] + Malonyl-[acyl-carrier protein] => 3-Oxostearoyl-[acp]. Hexadecanoyl-[acp] + Malonyl-[acyl-carrier protein] <=> 3-Oxostearoyl-[acp] + Acyl-carrier protein + CO2 (R07762, EC 2.3.1.179). Catalysed by 3-oxoacyl-[acyl-carrier-protein] synthase II: CTRC852_04320.
3-Oxostearoyl-[acp] <=> (3R)-3-Hydroxyoctadecanoyl-[acyl-carrier protein]. 3-Oxostearoyl-[acp] + NADPH + H+ <=> (3R)-3-Hydroxyoctadecanoyl-[acyl-carrier protein] + NADP+ (R07763, EC 1.1.1.100). Catalysed by 3-oxoacyl-[acyl-carrier protein] reductase: fabG.
(3R)-3-Hydroxyoctadecanoyl-[acyl-carrier protein] <=> (2E)-Octadecenoyl-[acp]. (3R)-3-Hydroxyoctadecanoyl-[acyl-carrier protein] <=> (2E)-Octadecenoyl-[acp] + H2O (R07764, EC 2.3.1.-, 4.2.1.-). Catalysed by 3-hydroxyacyl-[acyl-carrier-protein] dehydratase: fabZ.
(2E)-Octadecenoyl-[acp] <=> Octadecanoyl-[acyl-carrier protein]. (2E)-Octadecenoyl-[acp] + NADH + H+ <=> Octadecanoyl-[acyl-carrier protein] + NAD+ (R07765, EC 1.3.1.9). Catalysed by enoyl-[acyl-carrier protein] reductase I: CTRC852_00550.

## Other genes on the map
acpP (CTRC852_01255): acyl carrier protein [K02078]

The pathway described above: Fatty acid biosynthesis - Chlamydia trachomatis RC-F(s)/852
KEGG pathway cthf00061
Class: Metabolism > Lipid metabolism

## Modules complete in this genome
Fatty acid biosynthesis, initiation (M00082)
Fatty acid biosynthesis, elongation (M00083)
